Lipids in an organism or community that the file does not name
Subsystem of GintestinalisAssemblageBGS_B (maureencarey/paradigm), a genome-scale metabolic model of an organism or community that the file does not name. It holds 12 reactions and 5 genes.
The model file names no subsystems; reactions are grouped by the subsystem or pathway that their identifiers have in BiGG, VMH, KEGG or MetaCyc, so a group may be only a fragment of its pathway.

1. Fatty acid  CoA ligase  Iso C140 (FACOAL140_ISO)
   ATP + CoA + Fatty acid (Iso-C14:0) → AMP + Iso C140 CoA + Diphosphate  (cytosol)
   Genes: GSB_15063-t26_1-p1 or GSB_9062-t26_1-p1

2. Fatty acid  CoA ligase  anteiso C150 (FACOAL150_anteiso)
   ATP + CoA + Fatty acid (Anteiso-C15:0) → AMP + Anteiso C150 CoA + Diphosphate  (cytosol)
   Genes: GSB_15063-t26_1-p1 or GSB_9062-t26_1-p1

3. Fatty acid  CoA ligase  Iso C160 (FACOAL160_ISO)
   ATP + CoA + Fatty acid (iso-C16:0) → AMP + Iso C160 CoA + Diphosphate  (cytosol)
   Genes: GSB_15063-t26_1-p1 or GSB_9062-t26_1-p1

4. Fatty acid  CoA ligase  Iso C170 (FACOAL170_ISO)
   ATP + CoA + Fatty acid (Iso-C17:0) → AMP + Iso C170 CoA + Diphosphate  (cytosol)
   Genes: GSB_15063-t26_1-p1 or GSB_9062-t26_1-p1

5. Fatty acid  CoA ligase  anteiso C170 (FACOAL170_anteiso)
   ATP + CoA + Fatty acid (Anteiso-C17:0) → AMP + Anteiso C170 CoA + Diphosphate  (cytosol)
   Genes: GSB_15063-t26_1-p1 or GSB_9062-t26_1-p1

6. Phosphatidate cytidylyltransferase (PHCYT_BS)
   0.01 1 2 diacyl sn glycerol 3 phosphate + CTP + H+ → 0.01 CDPdiacylglycerol B subtilis + Diphosphate  (cytosol)
   Genes: GSB_151415-t26_1-p1

7. CDPdiacylglycerolsn glycerol 3 phosphate 3 phosphatidyltransferase (CDGPT_BS)
   0.01 CDPdiacylglycerol B subtilis + Glycerol 3-phosphate → CMP + H+ + 0.01 Phosphatidylglycerophosphate B subtilis  (cytosol)
   Genes: GSB_7259-t26_1-p1

8. Fatty acid  CoA ligase  anteiso C171 (FACOAL171_anteiso)
   ATP + CoA + Fatty acid (Anteiso-C17:1) → AMP + Anteiso C171 CoA + Diphosphate  (cytosol)
   Genes: GSB_15063-t26_1-p1 or GSB_9062-t26_1-p1

9. Fatty acid  CoA ligase  Iso C161 (FACOAL161_ISO)
   ATP + CoA + Fatty acid (Iso-C16:1) → AMP + Iso C161 CoA + Diphosphate  (cytosol)
   Genes: GSB_15063-t26_1-p1 or GSB_9062-t26_1-p1

10. Fatty acid  CoA ligase  Iso C150 (FACOAL150_ISO)
   ATP + CoA + Fatty acid (Iso-C15:0) → AMP + Iso C150 CoA + Diphosphate  (cytosol)
   Genes: GSB_15063-t26_1-p1 or GSB_9062-t26_1-p1

11. Fatty acid  CoA ligase  Iso C171 (FACOAL171_ISO)
   ATP + CoA + Fatty acid (Iso-C17:1) → AMP + Iso C171 CoA + Diphosphate  (cytosol)
   Genes: GSB_15063-t26_1-p1 or GSB_9062-t26_1-p1

12. Phosphatidylserine decarboxylase (PSDC_BS)
   0.01 Phosphatidylserine B subtilis → CO2 + 0.01 Phosphatidylethanolamine B subtilis  (cytosol)
   Genes: GSB_151020-t26_1-p1